A KEGG organism pathway
Organism: Burkholderia pseudomallei MSHR520 (Prokaryotes > Bacteria > Betaproteobacteria > Burkholderia)
Derived from the reference map by orthology, which does not show that the pathway is active here.

Interactions and regulation (reference wiring, genes placed by orthology)
BBX_461 [cheA]/BBX_5135 [cheA] activates cheY/BBX_460 [cheY]/BBX_5134 [cheY] and cheB2/BBX_466 [cheB]/BBX_5140 [cheB] by phosphorylation.
cheB2/BBX_466 [cheB]/BBX_5140 [cheB] activates and inhibits tar group (tar, BBX_1524 [mcp], BBX_2189 [mcp], BBX_2451 [mcp], BBX_3465 [mcp], BBX_3669 [mcp], BBX_428 [mcp], BBX_4499 [mcp], BBX_4514 [mcp], BBX_4650 [mcp], BBX_5137 [mcp], BBX_5266 [mcp], BBX_5525 [mcp], BBX_5805 [mcp], BBX_2295 [tsr], BBX_463 [tsr], BBX_50 [tsr], BBX_6062 [tsr]) and BBX_3245 [aer]/BBX_5341 [aer] by demethylation.
BBX_3245 [aer]/BBX_5341 [aer] activates the complex of BBX_2188 [cheW]/BBX_462 [cheW]/BBX_5136 [cheW] + BBX_461 [cheA]/BBX_5135 [cheA].
tar group activates the complex of BBX_2188 [cheW]/BBX_462 [cheW]/BBX_5136 [cheW] + BBX_461 [cheA]/BBX_5135 [cheA].
cheY/BBX_460 [cheY]/BBX_5134 [cheY] acts indirectly on the complex of fliN + fliM/BBX_5148 [fliM] + fliG/BBX_5152 [fliG].
cheY/BBX_460 [cheY]/BBX_5134 [cheY] dissociates from BBX_4991 [cheC]/BBX_5940 [cheC].
BBX_4991 [cheC]/BBX_5940 [cheC] binds BBX_465 [cheD]/BBX_5139 [cheD].
BBX_465 [cheD]/BBX_5139 [cheD] activates tar group and BBX_3245 [aer]/BBX_5341 [aer].
The complex of fliN + fliM/BBX_5148 [fliM] + fliG/BBX_5152 [fliG] acts indirectly on the complex of motA + motB/BBX_5133 [motB].
BBX_464 [cheR]/BBX_5138 [cheR] activates and inhibits tar group and BBX_3245 [aer]/BBX_5341 [aer] by methylation.
cheZ inhibits cheY/BBX_460 [cheY]/BBX_5134 [cheY] by dephosphorylation.
fliN inhibits cheY/BBX_460 [cheY]/BBX_5134 [cheY] by dephosphorylation.
D-Ribose activates BBX_2257 [rbsB] group (BBX_2257 [rbsB], BBX_2300 [rbsB], BBX_5199 [rbsB], BBX_5906 [rbsB], BBX_6171 [rbsB]).
Dipeptide activates BBX_128 [dppA]/BBX_3555 [dppA].
Serine activates BBX_2295 [tsr] group (tar, BBX_2295 [tsr], BBX_463 [tsr], BBX_50 [tsr], BBX_6062 [tsr]).
BBX_2295 [tsr] group activates the complex of BBX_2188 [cheW]/BBX_462 [cheW]/BBX_5136 [cheW] + BBX_461 [cheA]/BBX_5135 [cheA].

Genes
BBX_1524: methyl-accepting chemotaxis (MCP) signaling domain protein [K03406]
BBX_2189: methyl-accepting chemotaxis (MCP) signaling domain protein [K03406]
BBX_2451: hypothetical protein [K03406]
BBX_3465: methyl-accepting chemotaxis (MCP) signaling domain protein [K03406]
BBX_3669: methyl-accepting chemotaxis (MCP) signaling domain protein [K03406]
BBX_428: methyl-accepting chemotaxis (MCP) signaling domain protein [K03406]
BBX_4499: methyl-accepting chemotaxis (MCP) signaling domain protein [K03406]
BBX_4514: methyl-accepting chemotaxis (MCP) signaling domain protein [K03406]
BBX_4650: methyl-accepting chemotaxis (MCP) signaling domain protein [K03406]
BBX_5137: methyl-accepting chemotaxis (MCP) signaling domain protein [K03406]
BBX_5266: methyl-accepting chemotaxis (MCP) signaling domain protein [K03406]
BBX_5525: hypothetical protein [K03406]
BBX_5805: methyl-accepting chemotaxis (MCP) signaling domain protein [K03406]
BBX_2295: hypothetical protein [K05874]
BBX_463: hypothetical protein [K05874]
BBX_50: hypothetical protein [K05874]
tar (BBX_5277): methyl-accepting chemotaxis protein II [K05874]
BBX_6062: methyl-accepting chemotaxis (MCP) signaling domain protein [K05874]
BBX_3245: sensory box protein [K03776]
BBX_5341: sensory box protein [K03776]
BBX_2257: periplasmic binding s and sugar binding domain of LacI family protein [K10439]
BBX_2300: periplasmic binding s and sugar binding domain of LacI family protein [K10439]
BBX_5199: periplasmic binding s and sugar binding domain of LacI family protein [K10439]
BBX_5906: periplasmic binding s and sugar binding domain of LacI family protein [K10439]
BBX_6171: ABC sugar (Ribose) transporter, periplasmic substrate-binding subunit [K10439]
BBX_128: bacterial extracellular solute-binding s, 5 Middle family protein [K12368]
BBX_3555: bacterial extracellular solute-binding s, 5 Middle family protein [K12368]
BBX_461: cheW-like domain protein [K03407; EC 2.7.13.3]
BBX_5135: cheW-like domain protein [K03407; EC 2.7.13.3]
BBX_2188: cheW-like domain protein [K03408]
BBX_462: cheW-like domain protein [K03408]
BBX_5136: cheW-like domain protein [K03408]
BBX_460: response regulator [K03413]
cheY (BBX_467): chemotaxis protein CheY [K03413]
BBX_5134: response regulator [K03413]
BBX_4991: cheC-like family protein [K03410]
BBX_5940: cheC-like family protein [K03410]
cheZ (BBX_468): protein phosphatase CheZ [K03414]
BBX_466: cheB methylesterase family protein [K03412; EC 3.1.1.61, 3.5.1.44]
BBX_5140: cheB methylesterase family protein [K03412; EC 3.1.1.61, 3.5.1.44]
cheB2 (BBX_5141): response regulator [K03412; EC 3.1.1.61, 3.5.1.44]
BBX_465: cheD chemotactic sensory transduction family protein [K03411; EC 3.5.1.44]
BBX_5139: cheD chemotactic sensory transduction family protein [K03411; EC 3.5.1.44]
BBX_464: cheR methyltransferase, all-alpha domain protein [K00575; EC 2.1.1.80]
BBX_5138: methyltransferase domain protein [K00575; EC 2.1.1.80]
fliG (BBX_149): flagellar motor switch protein FliG [K02410]
BBX_5152: fliG C-terminal domain protein [K02410]
fliM (BBX_308): flagellar motor switch protein FliM [K02416]
BBX_5148: surface presentation of antigens family protein [K02416]
fliN (BBX_307): flagellar motor switch protein FliN [K02417]
fliN (BBX_5147): flagellar motor switch protein FliN [K02417]
motA (BBX_458): flagellar motor stator protein MotA [K02556]
motA (BBX_5132): flagellar motor stator protein MotA [K02556]
motB (BBX_459): motility protein B [K02557]
BBX_5133: ompA family protein [K02557]

This pathway is Bacterial chemotaxis - Burkholderia pseudomallei MSHR520.
KEGG pathway bpsd02030
Class: Cellular Processes > Cell motility
